Pathway: Glycolysis / Gluconeogenesis - Pasteurella multocida subsp. multocida Pm70
KEGG pathway pmu00010
Organism: Pasteurella multocida subsp. multocida Pm70 (Prokaryotes > Bacteria > other Gammaproteobacteria > Pasteurella)
Projected from a reference pathway through KEGG orthologs, so not all of it need apply to this organism.
Class: Metabolism > Carbohydrate metabolism

Glycolysis is the process of converting glucose into pyruvate and generating small amounts of ATP (energy) and NADH (reducing power). It is a central pathway that produces important precursor metabolites: six-carbon compounds of glucose-6P and fructose-6P and three-carbon compounds of glycerone-P, glyceraldehyde-3P, glycerate-3P, phosphoenolpyruvate, and pyruvate. Acetyl-CoA, another important precursor metabolite, is produced by oxidative decarboxylation of pyruvate. When the enzyme genes of this pathway are examined in completely sequenced genomes, the reaction steps of three-carbon compounds from glycerone-P to pyruvate form a conserved core module, which is found in almost all organisms and which sometimes contains operon structures in bacterial genomes. Gluconeogenesis is a synthesis pathway of glucose from noncarbohydrate precursors. It is essentially a reversal of glycolysis with minor variations of alternative paths.

## Gluconeogenesis, oxaloacetate => fructose-6P (module M00003, complete in this genome)
1. Oxaloacetate => Phosphoenolpyruvate. ATP + Oxaloacetate <=> ADP + Phosphoenolpyruvate + CO2 (R00341, EC 4.1.1.49). Catalysed by phosphoenolpyruvate carboxykinase (ATP): pckA (PM1542).
2. Phosphoenolpyruvate <=> 2-Phospho-D-glycerate. 2-Phospho-D-glycerate <=> Phosphoenolpyruvate + H2O (R00658, EC 4.2.1.11). Catalysed by enolase 1/2/3: eno (PM1871).
3. 2-Phospho-D-glycerate <=> 3-Phospho-D-glycerate (R01518, EC 5.4.2.11). Catalysed by 2,3-bisphosphoglycerate-dependent phosphoglycerate mutase: gpmA (PM1506).
4. 3-Phospho-D-glycerate <=> 3-Phospho-D-glyceroyl phosphate. ATP + 3-Phospho-D-glycerate <=> ADP + 3-Phospho-D-glyceroyl phosphate (R01512, EC 2.7.2.3). Catalysed by phosphoglycerate kinase: pgk (PM1860).
5. 3-Phospho-D-glyceroyl phosphate <=> D-Glyceraldehyde 3-phosphate. D-Glyceraldehyde 3-phosphate + Orthophosphate + NAD+ <=> 3-Phospho-D-glyceroyl phosphate + NADH + H+ (R01061, EC 1.2.1.12). Catalysed by glyceraldehyde 3-phosphate dehydrogenase (phosphorylating): gapdH (PM0924).
6. D-Glyceraldehyde 3-phosphate <=> Glycerone phosphate (R01015, EC 5.3.1.1). Catalysed by triosephosphate isomerase (TIM): tpiA_1 (PM1311), tpiA_2 (PM1640).
7. Glycerone phosphate + D-Glyceraldehyde 3-phosphate <=> D-Fructose 1,6-bisphosphate. D-Fructose 1,6-bisphosphate <=> Glycerone phosphate + D-Glyceraldehyde 3-phosphate (R01068, EC 4.1.2.13). Catalysed by fructose-bisphosphate aldolase, class II: fbaA (PM1373), fba (PM1861).
8. D-Fructose 1,6-bisphosphate => D-Fructose 6-phosphate. D-Fructose 1,6-bisphosphate + H2O <=> D-Fructose 6-phosphate + Orthophosphate (R00762, EC 3.1.3.11). Catalysed by fructose-1,6-bisphosphatase II: glpX (PM1482); fructose-1,6-bisphosphatase I: fbp (PM0930).

## Pyruvate oxidation, pyruvate => acetyl-CoA (module M00307, complete in this genome)
1. Pyruvate + Thiamin diphosphate => 2-(alpha-Hydroxyethyl)thiamine diphosphate. Pyruvate + Thiamin diphosphate <=> 2-(alpha-Hydroxyethyl)thiamine diphosphate + CO2 (R00014, EC 1.2.4.1). Catalysed by pyruvate dehydrogenase E1 component: aceE (PM0895).
2. 2-(alpha-Hydroxyethyl)thiamine diphosphate + Enzyme N6-(lipoyl)lysine <=> [Dihydrolipoyllysine-residue acetyltransferase] S-acetyldihydrolipoyllysine + Thiamin diphosphate (R03270, EC 1.2.4.1). Catalysed by pyruvate dehydrogenase E1 component: aceE.
3. [Dihydrolipoyllysine-residue acetyltransferase] S-acetyldihydrolipoyllysine <=> Acetyl-CoA + Enzyme N6-(dihydrolipoyl)lysine. Acetyl-CoA + Enzyme N6-(dihydrolipoyl)lysine <=> CoA + [Dihydrolipoyllysine-residue acetyltransferase] S-acetyldihydrolipoyllysine (R02569, EC 2.3.1.12). Catalysed by pyruvate dehydrogenase E2 component (dihydrolipoyllysine-residue acetyltransferase): aceF (PM0894).
  Alternative to steps 1-3: Pyruvate => Acetyl-CoA. Pyruvate + CoA + NAD+ <=> Acetyl-CoA + CO2 + NADH + H+ (R00209, EC 1.2.1.104). Catalysed by pyruvate dehydrogenase E1 component: aceE; dihydrolipoyl dehydrogenase: lpdA (PM0893); pyruvate dehydrogenase E2 component (dihydrolipoyllysine-residue acetyltransferase): aceF.
4. Enzyme N6-(dihydrolipoyl)lysine <=> Enzyme N6-(lipoyl)lysine. Enzyme N6-(dihydrolipoyl)lysine + NAD+ <=> Enzyme N6-(lipoyl)lysine + NADH + H+ (R07618, EC 1.8.1.4). Catalysed by dihydrolipoyl dehydrogenase: lpdA.

## Glycolysis (Embden-Meyerhof pathway), glucose => pyruvate (module M00001, partly present)
1. alpha-D-Glucose => alpha-D-Glucose 6-phosphate. Reaction R01786 or R02189 or R09085. No gene is listed for this step.
2. alpha-D-Glucose 6-phosphate <=> D-Fructose 6-phosphate (R13199, EC 5.3.1.9). Catalysed by glucose-6-phosphate isomerase: pgi (PM0416).
3. D-Fructose 6-phosphate => D-Fructose 1,6-bisphosphate. ATP + D-Fructose 6-phosphate <=> ADP + D-Fructose 1,6-bisphosphate (R00756, EC 2.7.1.11). Catalysed by 6-phosphofructokinase 1: pfkA (PM0069).
4. D-Fructose 1,6-bisphosphate <=> Glycerone phosphate + D-Glyceraldehyde 3-phosphate. Reaction R01068 (fbaA, fba), as in step 7 of module M00003.
5. Glycerone phosphate <=> D-Glyceraldehyde 3-phosphate. Reaction R01015 (tpiA_1, tpiA_2), as in step 6 of module M00003.
6. D-Glyceraldehyde 3-phosphate <=> 3-Phospho-D-glyceroyl phosphate. Reaction R01061 (gapdH), as in step 5 of module M00003.
7. 3-Phospho-D-glyceroyl phosphate <=> 3-Phospho-D-glycerate. Reaction R01512 (pgk), as in step 4 of module M00003.
8. 3-Phospho-D-glycerate <=> 2-Phospho-D-glycerate. Reaction R01518 (gpmA), as in step 3 of module M00003.
9. 2-Phospho-D-glycerate <=> Phosphoenolpyruvate. Reaction R00658 (eno), as in step 2 of module M00003.
10. Phosphoenolpyruvate => Pyruvate. ATP + Pyruvate <=> ADP + Phosphoenolpyruvate (R00200, EC 2.7.1.40). Catalysed by pyruvate kinase: pykA (PM0653).

## Further reactions
  alpha-D-Glucose <=> beta-D-Glucose (R01602, EC 5.1.3.3). Catalysed by aldose 1-epimerase: galM (PM1034).
  alpha-D-Glucose 6-phosphate <=> beta-D-Glucose 6-phosphate (R02739, EC 5.1.3.15, 5.3.1.9). Catalysed by glucose-6-phosphate 1-epimerase: PM0601, PM0711; glucose-6-phosphate isomerase: pgi.
  alpha-D-Glucose 6-phosphate <=> beta-D-Fructose 6-phosphate (R02740, EC 5.3.1.9). Catalysed by glucose-6-phosphate isomerase: pgi.
  Acetate => Acetyl-CoA. ATP + Acetate + CoA <=> AMP + Diphosphate + Acetyl-CoA (R00235, EC 6.2.1.1). Catalysed by acetyl-CoA synthetase: acsA (PM0692).
  Ethanol <=> Acetaldehyde. Ethanol + NAD+ <=> Acetaldehyde + NADH + H+ (R00754, EC 1.1.1.1). Catalysed by acetaldehyde dehydrogenase / alcohol dehydrogenase: adh2 (PM1453).
  D-Glucose => alpha-D-Glucose 6-phosphate. Protein N(pi)-phospho-L-histidine + D-Glucose <=> Protein histidine + alpha-D-Glucose 6-phosphate (R02738, EC 2.7.1.199). Catalysed by sugar PTS system EIIA component: crr (PM0896); glucose PTS system EIICB or EIICBA component: ptsG (PM1752).
  Salicin => Salicin 6-phosphate. Protein N(pi)-phospho-L-histidine + Salicin <=> Protein histidine + Salicin 6-phosphate (R04394, EC 2.7.1.-). Catalysed by sugar PTS system EIIA component: crr.
  Arbutin => Arbutin 6-phosphate. Protein N(pi)-phospho-L-histidine + Arbutin <=> Protein histidine + Arbutin 6-phosphate (R05132, EC 2.7.1.-). Catalysed by sugar PTS system EIIA component: crr.

## Compounds on the reference map, across all species
Pyruvate; Acetyl-CoA; D-Glucose; Acetate; Oxaloacetate; Thiamin diphosphate; Phosphoenolpyruvate; Acetaldehyde; D-Fructose 6-phosphate; D-Glucose 1-phosphate; Glycerone phosphate; D-Glyceraldehyde 3-phosphate; (S)-Lactate; 3-Phospho-D-glycerate; beta-D-Glucose; 3-Phospho-D-glyceroyl phosphate; alpha-D-Glucose; D-Fructose 1,6-bisphosphate; Ethanol; 2-Phospho-D-glycerate; alpha-D-Glucose 6-phosphate; 2,3-Bisphospho-D-glycerate; beta-D-Glucose 6-phosphate; Salicin; 2-(alpha-Hydroxyethyl)thiamine diphosphate; Arbutin; Arbutin 6-phosphate; Salicin 6-phosphate; Enzyme N6-(lipoyl)lysine; Enzyme N6-(dihydrolipoyl)lysine; [Dihydrolipoyllysine-residue acetyltransferase] S-acetyldihydrolipoyllysine

## Modules complete in this genome
  Glycolysis, core module involving three-carbon compounds (M00002)
  Gluconeogenesis, oxaloacetate => fructose-6P (M00003)
  Pyruvate oxidation, pyruvate => acetyl-CoA (M00307)

## Related pathways
  Citrate cycle (TCA cycle); Pentose phosphate pathway; Starch and sucrose metabolism; Pyruvate metabolism; Propanoate metabolism; Carbon fixation by Calvin cycle
